One subsystem of SRR9220546.asm1 (Gibbons-Lab/2021_microbiome_course_data), a genome-scale metabolic model of an organism or community that the file does not name: 208 reactions and 201 genes (part 1 of 2).
The model file names no subsystems; reactions are grouped by the subsystem or pathway that their identifiers have in BiGG, VMH, KEGG or MetaCyc, so a group may be only a fragment of its pathway.

- 2 hydroxy 3 methyl butanoate [cytosol] + H+ [cytosol] => 2 hydroxy 3 methyl butanoate [extracellular space] + H+ [extracellular space]. 2 hydroxy 3 methylbutanoate transport, no gene assigned.
- 2 hydroxy 3 methyl pentanoate [cytosol] + H+ [cytosol] => 2 hydroxy 3 methyl pentanoate [extracellular space] + H+ [extracellular space]. 2 hydroxy 3 methylpentanoate transport, no gene assigned.
- 2 Hydroxymethyl phenol [extracellular space] + H+ [extracellular space] <=> 2 Hydroxymethyl phenol [cytosol] + H+ [cytosol]. 2  hydroxymethyl phenol transport inout via proton symport, no gene assigned.
- 2-Phosphoglycolate [extracellular space] + H+ [extracellular space] <=> 2-Phosphoglycolate [cytosol] + H+ [cytosol]. 2 Phosphoglycolate transport inout via proton symport, no gene assigned.
- 3 methylbutanoic acid [cytosol] + H+ [cytosol] <=> 3 methylbutanoic acid [extracellular space] + H+ [extracellular space]. 3 methylbutanoic acid transport H symport, no gene assigned.
- 4-Hydroxy-benzyl alcohol [extracellular space] <=> 4-Hydroxy-benzyl alcohol [cytosol]. MNXR68734, no gene assigned.
- Trans 4 Hydroxy L proline [extracellular space] <=> Trans 4 Hydroxy L proline [cytosol]. Trans-4-Hydroxy-L-proline transport (transport mechanism unknown - evidence from biolog data), no gene assigned.
- Acetoacetate [extracellular space] <=> Acetoacetate [cytosol]. Acetoacetate transport (transport mechanism unknown - evidence from biolog data), no gene assigned.
- N-Acetyl-D-glucosamine [extracellular space] + Phosphoenolpyruvate [cytosol] => N-Acetyl-D-glucosamine 6-phosphate [cytosol] + Pyruvate [cytosol]. N-Acetyl-D-glucosamine transport via PEP:Pyr PTS, encoded by k141_13_14 or (k141_120_53 and k141_120_54) or (k141_119_43 and k141_120_53 and k141_120_54) or (k141_119_43 and k141_120_53 and k141_120_54 and k141_62_16).
- D-Galactose [extracellular space] + Phosphoenolpyruvate [cytosol] <=> D-Galactose 6-phosphate [cytosol] + Pyruvate [cytosol]. Galactose transport via PTS, encoded by k141_120_53 and k141_120_54 and k141_31_18.
- Lactose [extracellular space] + Phosphoenolpyruvate [cytosol] <=> Lactose-6-phosphate [cytosol] + Pyruvate [cytosol]. Lactose transport via PEP:Pyr PTS, encoded by k141_31_18.
- Adenosine [extracellular space] + H+ [extracellular space] => Adenosine [cytosol] + H+ [cytosol]. Adenosine transport in via proton symport, encoded by k141_111_32.
- Ala-Gln [extracellular space] + ATP [cytosol] + H2O [cytosol] => ADP [cytosol] + Ala-Gln [cytosol] + H+ [cytosol] + Phosphate [cytosol]. Dipeptide transport via ABC system ala-gln, encoded by k141_90_10.
- L-alanylglycine [extracellular space] + ATP [cytosol] + H2O [cytosol] => ADP [cytosol] + L-alanylglycine [cytosol] + H+ [cytosol] + Phosphate [cytosol]. Dipeptide transport via ABC system ala-gly, encoded by k141_90_10.
- Ala-His [extracellular space] + ATP [cytosol] + H2O [cytosol] => ADP [cytosol] + Ala-His [cytosol] + H+ [cytosol] + Phosphate [cytosol]. Dipeptide transport via ABC system ala-his, encoded by k141_90_10.
- Ala-Leu [extracellular space] + ATP [cytosol] + H2O [cytosol] => ADP [cytosol] + Ala-Leu [cytosol] + H+ [cytosol] + Phosphate [cytosol]. Dipeptide transport via ABC system ala-leu, encoded by k141_90_10.
- Ala-L-Thr-L [extracellular space] + ATP [cytosol] + H2O [cytosol] => ADP [cytosol] + Ala-L-Thr-L [cytosol] + H+ [cytosol] + Phosphate [cytosol]. Dipeptide transport via ABC system ala-thr, encoded by k141_90_10.
- L-Alanine [extracellular space] + ATP [cytosol] + H2O [cytosol] => ADP [cytosol] + L-Alanine [cytosol] + H+ [cytosol] + Phosphate [cytosol]. L-alanine transport via ABC system, encoded by k141_120_34 or k141_158_23 or k141_158_24 or k141_187_10 or k141_187_11 or (k141_135_4 and k141_135_5 and k141_135_6 and k141_135_7).
- Arbutin [extracellular space] + Phosphoenolpyruvate [cytosol] => Arbutin 6-phosphate [cytosol] + Pyruvate [cytosol]. Arbutin transport via PEPPyr PTS, encoded by (k141_120_53 and k141_120_54) or (k141_120_53 and k141_180_54) or (k141_120_53 and k141_120_54 and k141_13_14).
- L-Arabinose [extracellular space] + ATP [cytosol] + H2O [cytosol] => ADP [cytosol] + L-Arabinose [cytosol] + H+ [cytosol] + Phosphate [cytosol]. L-arabinose transport via ABC system (EC 3.6.3.17), encoded by k141_135_25 and k141_26_39.
- L-Arabinose [extracellular space] + H+ [extracellular space] => L-Arabinose [cytosol] + H+ [cytosol]. L-arabinose transport via proton symport, encoded by k141_169_54 or k141_178_24.
- L-Arginine [extracellular space] + L Ornithine [cytosol] <=> L-Arginine [cytosol] + L Ornithine [extracellular space]. Arginineornithine antiporter, encoded by k141_161_10.
- L-Ascorbate [extracellular space] + Phosphoenolpyruvate [cytosol] => L-ascorbate-6-phosphate [cytosol] + Pyruvate [cytosol]. L-ascorbate transport via PEP:Pyr PTS, encoded by k141_114_2 and k141_120_53 and k141_120_54.
- L-Aspartate [extracellular space] + ATP [cytosol] + H2O [cytosol] => ADP [cytosol] + L-Aspartate [cytosol] + H+ [cytosol] + Phosphate [cytosol]. L-aspartate transport via ABC system (EC 3.6.3.21), encoded by k141_120_34 or k141_158_23 or k141_158_24 or k141_187_10 or k141_187_11 or (k141_187_10 and k141_187_11) or (k141_90_17 and k141_90_19 and k141_90_20).
- L-Aspartate [extracellular space] + H+ [extracellular space] => L-Aspartate [cytosol] + H+ [cytosol]. L aspartate reversible transport via proton symport, encoded by k141_8_6.
- Beta-Alanine [extracellular space] + H+ [extracellular space] => Beta-Alanine [cytosol] + H+ [cytosol]. Beta Alanine transport in via proton symport, encoded by k141_13_46.
- ATP [cytosol] + Biotin [extracellular space] + H2O [cytosol] => ADP [cytosol] + Biotin [cytosol] + H+ [cytosol] + Phosphate [cytosol]. Biotin ABC transporter, encoded by k141_222_30 and k141_222_31 and k141_222_32.
- ATP [cytosol] + Cadmium [cytosol] + H2O [cytosol] => ADP [cytosol] + Cadmium [extracellular space] + H+ [cytosol] + Phosphate [cytosol]. Cadmium transport out via ABC system (EC 3.6.3.3, 3.6.3.46), encoded by k141_12_25 or k141_172_2 or k141_84_27.
- ATP [cytosol] + Cellobiose [extracellular space] + H2O [cytosol] => ADP [cytosol] + Cellobiose [cytosol] + H+ [cytosol] + Phosphate [cytosol]. Cellobiose transport via ATP transporter, encoded by k141_187_57.
- ATP [cytosol] + Choline sulfate [extracellular space] + H2O [cytosol] => ADP [cytosol] + Choline sulfate [cytosol] + H+ [cytosol] + Phosphate [cytosol]. Choline sulfate transport in via ABC system, encoded by k141_119_1 and k141_119_2 and k141_119_3 and k141_119_4.
- ATP [cytosol] + L-Carnitine [extracellular space] + H2O [cytosol] => ADP [cytosol] + L-Carnitine [cytosol] + H+ [cytosol] + Phosphate [cytosol]. L-carnitine transport via ABC system, encoded by (k141_119_4 and k141_136_57) or (k141_119_1 and k141_119_2 and k141_119_3 and k141_119_4).
- ATP [cytosol] + L-Cysteine [extracellular space] + H2O [cytosol] => ADP [cytosol] + L-Cysteine [cytosol] + H+ [cytosol] + Phosphate [cytosol]. L-cysteine transport via ABC system (EC 3.6.3.21), encoded by k141_120_34 or k141_158_23 or k141_158_24 or k141_187_10 or k141_187_11 or (k141_120_35 and k141_158_25 and k141_187_10).
- Cytidine [extracellular space] + H+ [extracellular space] => Cytidine [cytosol] + H+ [cytosol]. Cytidine transport in via proton symport, encoded by k141_111_32.
- Chloride [extracellular space] <=> Chloride [cytosol]. Major Facilitator(MFS) TCDB:2.A.1.14.6, encoded by k141_74_18.
- D-Alanine [extracellular space] + H+ [extracellular space] => D-Alanine [cytosol] + H+ [cytosol]. D-alanine transport via proton symport, encoded by k141_26_3 or k141_4_16 or k141_76_19.
- Dodecanoate (n-C12:0) [periplasm] + H+ [periplasm] => Dodecanoate (n-C12:0) [cytosol] + H+ [cytosol]. Dodecanoate transport via proton symport, no gene assigned.
- Dextrin [extracellular space] + H+ [extracellular space] => Dextrin [cytosol] + H+ [cytosol]. Dextrin transport in via proton symport, no gene assigned.
- Dihydroxyacetone [extracellular space] <=> Dihydroxyacetone [cytosol]. Dihydroxyacetone transport via facilitated diffusion, encoded by k141_156_4.
- Ala L asp L [extracellular space] + ATP [cytosol] + H2O [cytosol] => ADP [cytosol] + Ala L asp L [cytosol] + H+ [cytosol] + Phosphate [cytosol]. Dipeptide transport via ABC system  ala asp, encoded by k141_90_10 or (k141_213_16 and k141_213_17 and k141_213_18 and k141_213_20).
- ATP [cytosol] + Gly glu L [extracellular space] + H2O [cytosol] => ADP [cytosol] + Gly glu L [cytosol] + H+ [cytosol] + Phosphate [cytosol]. Dipeptide transport via ABC system  gly glu, encoded by k141_90_10 or (k141_213_16 and k141_213_17 and k141_213_18 and k141_213_20).
- ATP [cytosol] + H2O [cytosol] + Met L ala L C8H16N2O3S [extracellular space] => ADP [cytosol] + H+ [cytosol] + Met L ala L C8H16N2O3S [cytosol] + Phosphate [cytosol]. Dipeptide transport via ABC system  met ala, encoded by k141_90_10 or (k141_213_16 and k141_213_17 and k141_213_18 and k141_213_20).
- ATP [cytosol] + Gly asp L [extracellular space] + H2O [cytosol] => ADP [cytosol] + Gly asp L [cytosol] + H+ [cytosol] + Phosphate [cytosol]. Dipeptide transport via ABC system  gly asp, encoded by k141_90_10 or (k141_213_16 and k141_213_17 and k141_213_18 and k141_213_20).
- ATP [cytosol] + Gly pro L C7H12N2O3 [extracellular space] + H2O [cytosol] => ADP [cytosol] + Gly pro L C7H12N2O3 [cytosol] + H+ [cytosol] + Phosphate [cytosol]. Dipeptide transport via ABC system  gly pro L, encoded by k141_90_10 or (k141_213_16 and k141_213_17 and k141_213_18 and k141_213_20).
- ATP [cytosol] + Cys Gly [extracellular space] + H2O [cytosol] => ADP [cytosol] + Cys Gly [cytosol] + H+ [cytosol] + Phosphate [cytosol]. Dipeptide transport via ABC system  cgly, encoded by k141_90_10 or (k141_213_16 and k141_213_17 and k141_213_18 and k141_213_20).
- Ala L glu L [extracellular space] + ATP [cytosol] + H2O [cytosol] => ADP [cytosol] + Ala L glu L [cytosol] + H+ [cytosol] + Phosphate [cytosol]. Dipeptide transport via ABC system  ala glu, encoded by k141_90_10 or (k141_213_16 and k141_213_17 and k141_213_18 and k141_213_20).
- ATP [cytosol] + Gly asn L [extracellular space] + H2O [cytosol] => ADP [cytosol] + Gly asn L [cytosol] + H+ [cytosol] + Phosphate [cytosol]. Dipeptide transport via ABC system  gly asn, encoded by k141_90_10 or (k141_213_16 and k141_213_17 and k141_213_18 and k141_213_20).
- 5'-deoxyribose [cytosol] => 5'-deoxyribose [extracellular space]. 5-Deoxy-D-ribose transport by diffusion, no gene assigned.
- H+ [extracellular space] + D-Serine [extracellular space] => H+ [cytosol] + D-Serine [cytosol]. D-serine transport via proton symport, encoded by k141_26_3 or k141_4_16 or k141_76_19.
- ATP [cytosol] + Fe2+ [extracellular space] + H2O [cytosol] => ADP [cytosol] + Fe2+ [cytosol] + H+ [cytosol] + Phosphate [cytosol]. Iron (II) transport via ABC system, encoded by k141_178_73 or k141_222_52 or k141_222_53 or k141_222_54 or k141_222_55 or (k141_103_6 and k141_103_8) or (k141_103_6 and k141_222_55) or (k141_178_72 and k141_178_73) or (k141_103_7 and k141_103_8 and k141_222_55).
- ATP [cytosol] + Fe(III)dicitrate [extracellular space] + H2O [cytosol] => ADP [cytosol] + 2 Citrate [cytosol] + Iron (Fe3+) [cytosol] + H+ [cytosol] + Phosphate [cytosol]. Iron transport from ferric-dicitrate via ABC system, encoded by k141_103_6.
- Acetate [extracellular space] + Citrate [cytosol] => Acetate [cytosol] + Citrate [extracellular space]. Citrate transport via acetate antiport, encoded by k141_31_68.
- Citrate [extracellular space] + H+ [extracellular space] + Magnesium [extracellular space] => Citrate [cytosol] + H+ [cytosol] + Magnesium [cytosol]. Citrate transport in via Mg complex, encoded by k141_62_36.
- Magnesium [cytosol] <=> Magnesium [extracellular space]. Magnesium transport in/out via permease (no H+), encoded by k141_119_24 or k141_134_21 or k141_145_41 or k141_178_41 or k141_178_67 or k141_80_22 or k141_81_9.
- H+ [extracellular space] + Isocitrate [extracellular space] + Magnesium [extracellular space] => H+ [cytosol] + Isocitrate [cytosol] + Magnesium [cytosol]. Isocitrate transport in via Mg complex, encoded by k141_62_36.
- ATP [cytosol] + H2O [cytosol] + Magnesium [extracellular space] => ADP [cytosol] + H+ [cytosol] + Magnesium [cytosol] + Phosphate [cytosol]. Magnesium transport via ABC system (EC 3.6.3.2), encoded by k141_119_24 or k141_13_39.
- Citrate [extracellular space] + H+ [extracellular space] + Manganese [extracellular space] => Citrate [cytosol] + H+ [cytosol] + Manganese [cytosol]. Citrate transport in via Mn complex, encoded by k141_62_36.
- 2 H+ [extracellular space] + Manganese [cytosol] => 2 H+ [cytosol] + Manganese [extracellular space]. Mn2t, encoded by k141_180_45.
- ATP [cytosol] + H2O [cytosol] + Manganese [extracellular space] => ADP [cytosol] + H+ [cytosol] + Manganese [cytosol] + Phosphate [cytosol]. Manganese transport via ABC system (EC 3.6.3.35), encoded by k141_70_19 or (k141_4_14 and k141_4_15) or (k141_148_2 and k141_4_14 and k141_4_15) or (k141_148_3 and k141_4_13 and k141_4_14) or (k141_4_13 and k141_4_14 and k141_4_15).
- H+ [extracellular space] + Manganese [extracellular space] => H+ [cytosol] + Manganese [cytosol]. Manganese transport in via proton symport, encoded by k141_148_4 or k141_180_45.
- Citrate [extracellular space] + H+ [extracellular space] + Nickel [extracellular space] => Citrate [cytosol] + H+ [cytosol] + Nickel [cytosol]. Citrate transport in via Ni complex, encoded by k141_62_36.
- Nickel [cytosol] <=> Nickel [extracellular space]. Nickel transport in/out via permease(noH+), no gene assigned.
- ATP [cytosol] + H2O [cytosol] + Nickel [extracellular space] => ADP [cytosol] + H+ [cytosol] + Nickel [cytosol] + Phosphate [cytosol]. Nickel transport via ABC system (EC 3.6.3.24), encoded by k141_13_41 or k141_222_43 or k141_81_5.
- Citrate [extracellular space] + Co2+ [extracellular space] + H+ [extracellular space] => Citrate [cytosol] + Co2+ [cytosol] + H+ [cytosol]. Citrate transport in via Co complex, encoded by k141_62_36.
- Co2+ [cytosol] <=> Co2+ [extracellular space]. Cobalt (Co+2) transport via diffusion (extracellular to cytoplasm), encoded by k141_119_24 or k141_134_21 or k141_145_41 or k141_80_22 or k141_81_9.
- ATP [cytosol] + Co2+ [extracellular space] + H2O [cytosol] => ADP [cytosol] + Co2+ [cytosol] + H+ [cytosol] + Phosphate [cytosol]. Cobalt transport via ABC system, encoded by k141_114_34 or k141_222_31 or k141_81_5 or (k141_222_30 and k141_222_31 and k141_222_32).
- Calcium [extracellular space] + Citrate [extracellular space] + H+ [extracellular space] => Calcium [cytosol] + Citrate [cytosol] + H+ [cytosol]. Citrate transport in via Ca complex, encoded by k141_62_36.
- ATP [cytosol] + Calcium [cytosol] + H2O [cytosol] => ADP [cytosol] + Calcium [extracellular space] + H+ [cytosol] + Phosphate [cytosol]. Calcium efflux  via ABC system (EC 3.6.3.8), encoded by k141_119_7 or k141_169_61 or k141_21_1.
- Citrate [extracellular space] + H+ [extracellular space] + Zinc [extracellular space] => Citrate [cytosol] + H+ [cytosol] + Zinc [cytosol]. Citrate transport in via Zn complex, encoded by k141_62_36.
- ATP [cytosol] + 2 Citrate [extracellular space] + Iron (Fe3+) [extracellular space] + H2O [cytosol] => ADP [cytosol] + 2 Citrate [cytosol] + Iron (Fe3+) [cytosol] + H+ [cytosol] + Phosphate [cytosol]. Iron  III  dicitrate transport via ABC system, encoded by k141_103_6 or k141_222_52 or k141_63_28 or k141_66_9.
- ATP [cytosol] + Iron (Fe3+) [extracellular space] + H2O [cytosol] => ADP [cytosol] + Iron (Fe3+) [cytosol] + H+ [cytosol] + Phosphate [cytosol]. Iron (III) transport via ABC system (EC 3.6.3.30), encoded by k141_103_7 or k141_114_26 or k141_148_3 or k141_222_52 or k141_4_15 or k141_62_21 or k141_66_9 or (k141_103_6 and k141_103_8) or (k141_103_7 and k141_148_3) or (k141_103_7 and k141_187_57) or (k141_103_7 and k141_4_15) or (k141_103_7 and k141_62_21) or (k141_148_3 and k141_222_52) or (k141_222_52 and k141_4_15) or (k141_222_52 and k141_62_21).
- D-Fructose [extracellular space] + Phosphoenolpyruvate [cytosol] => D-Fructose 1-phosphate [cytosol] + Pyruvate [cytosol]. D-fructose transport via PEP:Pyr PTS, encoded by k141_145_25 or k141_74_15 or (k141_134_8 and k141_134_9) or (k141_15_4 and k141_15_5) or (k141_183_3 and k141_183_4) or (k141_120_53 and k141_120_54 and k141_145_25) or (k141_120_53 and k141_120_54 and k141_145_26) or (k141_120_53 and k141_120_54 and k141_145_27) or (k141_120_53 and k141_120_54 and k141_74_15) or (k141_145_25 and k141_145_27 and k141_88_9) or (k141_157_8 and k141_88_10 and k141_88_9) or (k141_88_10 and k141_88_8 and k141_88_9) or (k141_145_24 and k141_157_7 and k141_88_10 and k141_88_9) or (k141_120_53 and k141_120_54 and k141_157_10 and k141_157_7 and k141_157_8 and k141_157_9).
- Fumarate [extracellular space] + H+ [extracellular space] => Fumarate [cytosol] + H+ [cytosol]. Fumarate reversible transport via symport, encoded by k141_135_35.
- D-Galactonate [extracellular space] + H+ [extracellular space] => D-Galactonate [cytosol] + H+ [cytosol]. D-galactonate transport via proton symport, reversible, encoded by k141_111_12.
- D Galactarate [extracellular space] + H+ [extracellular space] => D Galactarate [cytosol] + H+ [cytosol]. Galactarate transport in via proton symport, encoded by k141_111_12.
- ATP [cytosol] + Galactomannan(n=4 repeat units mannose, alpha-1,4 man) [extracellular space] + H2O [cytosol] => ADP [cytosol] + Galactomannan(n=4 repeat units mannose, alpha-1,4 man) [cytosol] + H+ [cytosol] + Phosphate [cytosol]. Galactomannan transport via ABC system, encoded by k141_213_15 and k141_213_16 and k141_213_17 and k141_213_18 and k141_213_20.
- ATP [cytosol] + Galactomannan(n=6 repeat units mannose, alpha-1,4 man) [extracellular space] + H2O [cytosol] => ADP [cytosol] + Galactomannan(n=6 repeat units mannose, alpha-1,4 man) [cytosol] + H+ [cytosol] + Phosphate [cytosol]. Galactomannan transport via ABC system, encoded by k141_213_15 and k141_213_16 and k141_213_17 and k141_213_18 and k141_213_20.
- Galactitol [extracellular space] + Phosphoenolpyruvate [cytosol] => Galactitol 1-phosphate [cytosol] + Pyruvate [cytosol]. Galactitol transport via PEP:Pyr PTS, encoded by (k141_120_53 and k141_120_54) or (k141_32_13 and k141_84_11) or (k141_32_13 and k141_84_11 and k141_84_13) or (k141_32_25 and k141_84_11 and k141_84_13) or (k141_120_53 and k141_120_54 and k141_32_13 and k141_84_11).
- D-Galacturonate [extracellular space] + H+ [extracellular space] => D-Galacturonate [cytosol] + H+ [cytosol]. D-galacturonate transport via proton symport, reversible, encoded by k141_111_12.
- ATP [cytosol] + D-Galactose [extracellular space] + H2O [cytosol] => ADP [cytosol] + D-Galactose [cytosol] + H+ [cytosol] + Phosphate [cytosol]. D-galactose transport via ABC system (EC 3.6.3.17), encoded by k141_136_55.
- D-Galactose [extracellular space] + H+ [extracellular space] => D-Galactose [cytosol] + H+ [cytosol]. D galactose transport in via proton symport, encoded by k141_178_24.
- D-Glucosamine [extracellular space] + Phosphoenolpyruvate [cytosol] => D-Glucosamine 6-phosphate [cytosol] + Pyruvate [cytosol]. D-glucosamine transport via PEP:Pyr PTS, encoded by k141_13_14 or k141_76_9 or (k141_120_53 and k141_120_54) or (k141_119_43 and k141_120_53 and k141_120_54).
- D Gluconate [extracellular space] + H+ [extracellular space] => D Gluconate [cytosol] + H+ [cytosol]. D gluconate transport via proton symport, no gene assigned.
- D-Glucuronate [extracellular space] + H+ [extracellular space] => D-Glucuronate [cytosol] + H+ [cytosol]. D-glucuronate transport via proton symport, reversible, encoded by k141_111_12 or k141_13_8.
- ATP [cytosol] + D-Glucose [extracellular space] + H2O [cytosol] => ADP [cytosol] + D-Glucose [cytosol] + H+ [cytosol] + Phosphate [cytosol]. D-glucose transport via ABC system (EC 3.6.3.17), encoded by k141_136_55 or k141_169_53 or (k141_136_54 and k141_136_55 and k141_88_1) or (k141_169_53 and k141_169_54 and k141_88_1).
- D-Glucose [extracellular space] + Phosphoenolpyruvate [cytosol] => D-Glucose 6-phosphate [cytosol] + Pyruvate [cytosol]. D-glucose transport via PEP:Pyr PTS, encoded by k141_13_14 or k141_62_16 or k141_84_90 or (k141_13_4 and k141_173_13) or (k141_119_43 and k141_120_53 and k141_120_54) or (k141_120_53 and k141_120_54 and k141_145_25) or (k141_120_53 and k141_120_54 and k141_145_26) or (k141_120_53 and k141_120_54 and k141_145_27) or (k141_119_43 and k141_120_53 and k141_120_54 and k141_13_5) or (k141_119_43 and k141_120_53 and k141_120_54 and k141_173_69).
- ATP [cytosol] + L-Glutamine [extracellular space] + H2O [cytosol] => ADP [cytosol] + L-Glutamine [cytosol] + H+ [cytosol] + Phosphate [cytosol]. L-glutamine transport via ABC system (EC 3.6.3.21), encoded by k141_118_18 or k141_120_34 or k141_158_23 or k141_158_24 or k141_187_10 or k141_187_11 or k141_91_26 or (k141_187_10 and k141_90_20) or (k141_70_16 and k141_70_17) or (k141_90_17 and k141_90_18 and k141_90_19 and k141_90_20).
- ATP [cytosol] + Beta-1,3/1,4-glucan (Barley, n=6, Glc beta1->3,4 Glc) [extracellular space] + H2O [cytosol] => ADP [cytosol] + Beta-1,3/1,4-glucan (Barley, n=6, Glc beta1->3,4 Glc) [cytosol] + H+ [cytosol] + Phosphate [cytosol]. Glucan transport via ATP transporter, no gene assigned.
- ATP [cytosol] + Beta-1,3/1,4-glucan (Barley, n=4, Glc beta1->3,4 Glc) [extracellular space] + H2O [cytosol] => ADP [cytosol] + Beta-1,3/1,4-glucan (Barley, n=4, Glc beta1->3,4 Glc) [cytosol] + H+ [cytosol] + Phosphate [cytosol]. Glucan transport via ATP transporter, no gene assigned.
- ATP [cytosol] + L-Glutamate [extracellular space] + H2O [cytosol] => ADP [cytosol] + L-Glutamate [cytosol] + H+ [cytosol] + Phosphate [cytosol]. L-glutamate transport via ABC system (EC 3.6.3.21), encoded by k141_120_34 or k141_158_23 or k141_158_24 or k141_187_10 or k141_187_11 or (k141_120_34 and k141_120_35) or (k141_187_10 and k141_187_11) or (k141_90_17 and k141_90_19 and k141_90_20).
- L-Glutamate [extracellular space] + H+ [extracellular space] => L-Glutamate [cytosol] + H+ [cytosol]. L glutamate transport via proton symport  reversible, encoded by k141_8_6.
- L-Glutamate [extracellular space] + Sodium [extracellular space] => L-Glutamate [cytosol] + Sodium [cytosol]. Na+/glutamate symport, encoded by k141_135_35 or k141_8_6.
- ATP [cytosol] + Glycine betaine [extracellular space] + H2O [cytosol] => ADP [cytosol] + Glycine betaine [cytosol] + H+ [cytosol] + Phosphate [cytosol]. Glycine betaine transport via ABC system, encoded by k141_136_58 or (k141_119_4 and k141_136_57) or (k141_136_57 and k141_136_58) or (k141_178_76 and k141_178_77) or (k141_119_1 and k141_119_2 and k141_119_3 and k141_119_4).
- ATP [cytosol] + Glycerol 3-phosphate [extracellular space] + H2O [cytosol] => ADP [cytosol] + Glycerol 3-phosphate [cytosol] + H+ [cytosol] + Phosphate [cytosol]. Sn-Glycerol 3-phosphate transport via ABC system (EC 3.6.3.20), encoded by (k141_169_53 and k141_27_12) or (k141_169_53 and k141_169_54 and k141_88_1).
- ATP [cytosol] + Gly-Cys [extracellular space] + H2O [cytosol] => ADP [cytosol] + Gly-Cys [cytosol] + Phosphate [cytosol]. Gly-Cys ABC transporters, encoded by k141_90_10.
- ATP [cytosol] + Gly-Gln [extracellular space] + H2O [cytosol] => ADP [cytosol] + Gly-Gln [cytosol] + H+ [cytosol] + Phosphate [cytosol]. Dipeptide transport via ABC system gly-gln, encoded by k141_90_10.
- ATP [cytosol] + Glycine-glycine-glutamine tripeptide [extracellular space] + H2O [cytosol] => ADP [cytosol] + Glycine-glycine-glutamine tripeptide [cytosol] + H+ [cytosol] + Phosphate [cytosol]. Tripeptide transport, encoded by k141_90_10.
- ATP [cytosol] + Gly-Leu [extracellular space] + H2O [cytosol] => ADP [cytosol] + Gly-Leu [cytosol] + Phosphate [cytosol]. Gly-Leu ABC transporters, encoded by k141_90_10.
- ATP [cytosol] + Gly-Met [extracellular space] + H2O [cytosol] => ADP [cytosol] + Gly-Met [cytosol] + H+ [cytosol] + Phosphate [cytosol]. Dipeptide transport via ABC system gly-met, encoded by k141_90_10.
- ATP [cytosol] + Gly-Phe [extracellular space] + H2O [cytosol] => ADP [cytosol] + Gly-Phe [cytosol] + Phosphate [cytosol]. Gly-Phe ABC transporters, encoded by k141_90_10.
- ATP [cytosol] + Gly-Tyr [extracellular space] + H2O [cytosol] => ADP [cytosol] + Gly-Tyr [cytosol] + Phosphate [cytosol]. Gly-Try ABC transporters, encoded by k141_90_10.
- ATP [cytosol] + Glycine [periplasm] + H2O [cytosol] => ADP [cytosol] + Glycine [cytosol] + H+ [cytosol] + Phosphate [cytosol]. Glycine transport via ABC system, encoded by (k141_120_35 and k141_70_16) or (k141_135_4 and k141_135_5 and k141_135_6 and k141_135_7).
- ATP [cytosol] + Reduced glutathione [extracellular space] + H2O [cytosol] => ADP [cytosol] + Reduced glutathione [cytosol] + H+ [cytosol] + Phosphate [cytosol]. Glutathione transport, encoded by k141_136_66 or k141_222_41 or (k141_120_35 and k141_187_10) or (k141_136_66 and k141_222_43).
- Hydrogen sulfide [cytosol] <=> Hydrogen sulfide [extracellular space]. H2s transport (diffusion), spontaneous (no gene).
- ATP [cytosol] + H2O [cytosol] + Bicarbonate [extracellular space] => ADP [cytosol] + H+ [cytosol] + Bicarbonate [cytosol] + Phosphate [cytosol]. Bicarbonate transport via ABC, encoded by k141_136_62.
- ATP [cytosol] + H2O [cytosol] + Protoheme [extracellular space] => ADP [cytosol] + H+ [cytosol] + Protoheme [cytosol] + Phosphate [cytosol]. Heme transport via ABC system (EC 3.6.3.41), encoded by k141_103_7.
- ATP [cytosol] + H2O [cytosol] + Hexanesulfonate [extracellular space] => ADP [cytosol] + H+ [cytosol] + Hexanesulfonate [cytosol] + Phosphate [cytosol]. Hexanesulfonate transport via ABC system, encoded by k141_136_62.

Subsystem: Transport